2702.489 (emmamglass/bacterialvaginosis_interactions): Peptidoglycan biosynthesis
Organism: Gardnerella vaginalis
8 reactions and 7 genes.
The model file names no subsystems; reactions are grouped by the subsystem or pathway that their identifiers have in BiGG, VMH, KEGG or MetaCyc, so a group may be only a fragment of its pathway.
Identifiers like sgg:SGGBAA2069_c17470 are KEGG genes, often of other species, which seem to stand in for this genome's matching genes.

- Bactoprenyl diphosphate + H2O -> Undecaprenylphosphate + Phosphate + 2 H+ in the cytosol. Undecaprenyl-diphosphate phosphohydrolase (EC 3.6.1.27), encoded by sgg:SGGBAA2069_c17470 or avc:NCTC10951_01946.
- UDPMurAc(oyl-L-Ala-D-gamma-Glu-L-Lys-D-Ala-D-Ala) + Undecaprenylphosphate <-> MurAc(oyl-L-Ala-D-gamma-Glu-L-Lys-D-Ala-D-Ala)-diphospho- undecaprenol + UMP in the cytosol. Udpmurac(Oyl-L-Ala-D-Gamma-Glu-L-Lys-D-Ala-D-Ala):Undecaprenyl-Phosphate Phospho-N-Acetylmuramoyl-Pentapeptide-Transferase (EC 2.7.8.13), encoded by gvh:HMPREF9231_1086.
- Undecaprenylphosphate + UDP-N-acetylmuramoyl-L-alanyl-D-glutamyl-6-carboxy-L-lysyl-D-alanyl- D-alanine <-> UMP + Undecaprenyl-diphospho-N-acetylmuramoyl-L-alanyl-D-glutamyl-meso-2-6-diaminopimeloyl-D-alanyl-D-alanine in the cytosol. Udp-N-Acetylmuramoyl-L-Alanyl-Gamma-D-Glutamyl-Meso-2,6-Diaminopimeloyl-D-Alanyl-D-Alanine:Undecaprenyl-Phosphate Phospho-N-Acetylmuramoyl-Pentapeptide-Transferase (EC 2.7.8.13), encoded by gvh:HMPREF9231_1086.
- Undecaprenyl-diphospho-N-acetylmuramoyl-L-alanyl-D-glutamyl-meso-2-6-diaminopimeloyl-D-alanyl-D-alanine + UDP-N-acetylglucosamine <-> Undecaprenyl-diphospho-N-acetylmuramoyl--N-acetylglucosamine-L-ala-D-glu-meso-2-6-diaminopimeloyl-D-ala-D-ala + UDP in the cytosol. Udp-N-Acetyl-D-Glucosamine:Undecaprenyl-Diphospho-N-Acetylmuramoyl-L-Alanyl-Gamma-D-Glutamyl-Meso-2,6-Diaminopimeloyl-D-Alanyl-D-Alanine 4-Beta-N-Acetylglucosaminlytransferase (EC 2.4.1.227), encoded by lxy:O159_16300 or gvh:HMPREF9231_1083.
- MurAc(oyl-L-Ala-D-gamma-Glu-L-Lys-D-Ala-D-Ala)-diphospho- undecaprenol + UDP-N-acetylglucosamine <-> Undecaprenyl-diphospho-N-acetylmuramoyl-(N-acetylglucosamine)-L-alanyl-gamma-D-glutamyl-L-lysyl-D-alanyl-D-alanine + UDP in the cytosol. Udp-N-Acetyl-D-Glucosamine:N-Acetyl-Alpha-D-Muramyl(Oyl-L-Ala-Gamma-D-Glu-L-Lys-D-Ala-D-Ala)-Diphosphoundecaprenol 4-Beta-N-Acetylglucosaminlytransferase (EC 2.4.1.227), encoded by lxy:O159_16300 or gvh:HMPREF9231_1083.
- UDP-N-acetylmuramoyl-L-alanyl-D-glutamyl-L-lysine + ATP + Ala-Ala <-> UDP-N-acetylmuramoyl-L-alanyl-D-glutamyl-L-lysyl-D-alanyl-D-alanine + ADP + Phosphate + H+ in the cytosol. Udp-N-Acetylmuramoyl-L-Alanyl-D-Glutamyl-L-Lysine:Alanyl-D-Alanine Ligase (Adp-Forming) (EC 6.3.2.10), encoded by gvh:HMPREF9231_1087 or slac:SKTS_14590.
- ATP + L-Lysine + UDP-N-acetylmuramoyl-L-alanyl-D-glutamate -> UDP-N-acetylmuramoyl-L-alanyl-gamma-D-glutamyl-L-lysine + ADP + Phosphate + H+ in the cytosol. UDP-N-acetylmuramoyl-L-alanyl-D-glutamate:L-lysine ligase (EC 6.3.2.7), no gene assigned.
- ATP + Ala-Ala + UDP-N-acetylmuramoyl-L-alanyl-gamma-D-glutamyl-L-lysine -> UDPMurAc(oyl-L-Ala-D-gamma-Glu-L-Lys-D-Ala-D-Ala) + ADP + Phosphate + H+ in the cytosol. UDP-N-acetylmuramoyl-L-alanyl-D-glutamyl-L-lysine:alanyl-D-alanine (EC 6.3.2.10), no gene assigned.